A KEGG organism pathway
Organism: Pseudocoprococcus catus (Prokaryotes > Bacteria > Clostridia > Pseudocoprococcus)
Genes are placed on KEGG's reference pathway by orthology. The organism may not use every step.

Reaction sequence 1 (genes listed for only part of it):
Step 1: AMP => IMP. Reaction R00181. No gene is listed for this step.
Step 2: IMP => Inosine. IMP + H2O <=> Inosine + Orthophosphate (R01126, EC 3.1.3.5). Catalysed by 5'-nucleotidase: CC1_24850; 5'-nucleotidase / UDP-sugar diphosphatase: CC1_20030.
Step 3: From the substrate of step 1: AMP => Adenosine. AMP + H2O <=> Adenosine + Orthophosphate (R00183, EC 3.1.3.5). Catalysed by 5'-nucleotidase: CC1_24850; 5'-nucleotidase / UDP-sugar diphosphatase: CC1_20030.
Step 4: Adenosine => Inosine. Adenosine + H2O <=> Inosine + Ammonia (R01560, EC 3.5.4.4). Catalysed by purine-nucleoside/S-methyl-5'-thioadenosine phosphorylase / adenosine deaminase: CC1_17440.
Step 5: Inosine <=> Hypoxanthine. Inosine + Orthophosphate <=> Hypoxanthine + alpha-D-Ribose 1-phosphate (R01863, EC 2.4.2.1). Catalysed by purine-nucleoside phosphorylase: CC1_00790; purine-nucleoside/S-methyl-5'-thioadenosine phosphorylase / adenosine deaminase: CC1_17440.
Step 6: Hypoxanthine => Xanthine. Hypoxanthine + NAD+ + H2O <=> Xanthine + NADH + H+ (R01768, EC 1.17.1.4). Catalysed by xanthine dehydrogenase molybdenum-binding subunit: CC1_24550; xanthine dehydrogenase FAD-binding subunit: CC1_24540, CC1_24580; xanthine dehydrogenase iron-sulfur-binding subunit: CC1_24530.
Step 7: Xanthine => Urate. Xanthine + NAD+ + H2O <=> Urate + NADH + H+ (R02103, EC 1.17.1.4). Catalysed by xanthine dehydrogenase molybdenum-binding subunit: CC1_24550; xanthine dehydrogenase FAD-binding subunit: CC1_24540, CC1_24580; xanthine dehydrogenase iron-sulfur-binding subunit: CC1_24530.

Reaction sequence 2:
Step 1: GMP => Guanosine. GMP + H2O <=> Guanosine + Orthophosphate (R01227, EC 3.1.3.5). Catalysed by 5'-nucleotidase: CC1_24850; 5'-nucleotidase / UDP-sugar diphosphatase: CC1_20030.
Step 2: Guanosine <=> Guanine. Guanosine + Orthophosphate <=> Guanine + alpha-D-Ribose 1-phosphate (R02147, EC 2.4.2.1). Catalysed by purine-nucleoside phosphorylase: CC1_00790; purine-nucleoside/S-methyl-5'-thioadenosine phosphorylase / adenosine deaminase: CC1_17440.
Step 3: Guanine => Xanthine. Guanine + H2O <=> Xanthine + Ammonia (R01676, EC 3.5.4.3). Catalysed by guanine deaminase: CC1_00160, CC1_24560.
Step 4: Xanthine => Urate. Reaction R02103 (CC1_24550, CC1_24540, CC1_24580, CC1_24530), as in step 7 of reaction sequence 1.

Reaction sequence 3 (genes listed for only part of it):
Step 1: IMP => Xanthosine 5'-phosphate. IMP + NAD+ + H2O <=> Xanthosine 5'-phosphate + NADH + H+ (R01130, EC 1.1.1.205). Catalysed by IMP dehydrogenase: CC1_20330.
Step 2: Xanthosine 5'-phosphate => GMP. ATP + Xanthosine 5'-phosphate + Ammonia <=> AMP + Diphosphate + GMP (R01230, EC 6.3.5.2). Catalysed by GMP synthase (glutamine-hydrolysing): CC1_31070, CC1_31900. Alternatively: ATP + Xanthosine 5'-phosphate + L-Glutamine + H2O <=> AMP + Diphosphate + GMP + L-Glutamate (R01231, EC 6.3.5.2). Catalysed by GMP synthase (glutamine-hydrolysing): CC1_31070, CC1_31900.
Step 3: GMP <=> GDP. ATP + GMP <=> ADP + GDP (R00332, EC 2.7.4.8). Catalysed by guanylate kinase: CC1_05040, CC1_20980, CC1_23500.
Step 4: GDP <=> GTP. Reaction R00330. No gene is listed for this step.

Reaction sequence 4 (genes listed for only part of it):
Step 1: UDP <=> dUDP. Reaction R02018. No gene is listed for this step.
Step 2: dUDP <=> dUTP. Reaction R02331. No gene is listed for this step.
Step 3: dUTP => dUMP. dUTP + H2O <=> dUMP + Diphosphate (R02100, EC 3.6.1.23). Catalysed by dUTP diphosphatase: CC1_25490, CC1_26280.
Step 4: dUMP => dTMP. dUMP + 5,10-Methylenetetrahydrofolate <=> Dihydrofolate + dTMP (R02101, EC 2.1.1.45). Catalysed by thymidylate synthase: CC1_24960. Alternatively: 5,10-Methylenetetrahydrofolate + dUMP + NADPH + H+ <=> Tetrahydrofolate + dTMP + NADP+ (R06613, EC 2.1.1.148). Catalysed by thymidylate synthase (FAD): CC1_26290.
Step 5: dTMP => dTDP. ATP + dTMP <=> ADP + dTDP (R02094, EC 2.7.4.9). Catalysed by dTMP kinase: CC1_21040.
Step 6: dTDP <=> dTTP. Reaction R02093. No gene is listed for this step.

Reaction sequence 5 (genes listed for only part of it):
Step 1: IMP => N6-(1,2-Dicarboxyethyl)-AMP. GTP + IMP + L-Aspartate <=> GDP + Orthophosphate + N6-(1,2-Dicarboxyethyl)-AMP (R01135, EC 6.3.4.4). Catalysed by adenylosuccinate synthase: CC1_14630.
Step 2: N6-(1,2-Dicarboxyethyl)-AMP => AMP. N6-(1,2-Dicarboxyethyl)-AMP <=> Fumarate + AMP (R01083, EC 4.3.2.2). Catalysed by adenylosuccinate lyase: CC1_03350.
Step 3: AMP <=> ADP. ATP + AMP <=> 2 ADP (R00127, EC 2.7.4.3). Catalysed by adenylate kinase: CC1_13850.
Step 4: ADP <=> ATP. Reaction R00331. No gene is listed for this step.

Reaction sequence 6 (genes listed for only part of it):
Step 1: UMP <=> UDP. ATP + UMP <=> ADP + UDP (R00158, EC 2.7.4.22). Catalysed by uridylate kinase: CC1_29840.
Step 2: UDP <=> UTP. Reaction R00156. No gene is listed for this step.
Step 3: UTP => CTP. ATP + UTP + Ammonia <=> ADP + Orthophosphate + CTP (R00571, EC 6.3.4.2). Catalysed by CTP synthase: CC1_01780. Alternatively: ATP + UTP + L-Glutamine + H2O <=> ADP + Orthophosphate + CTP + L-Glutamate (R00573, EC 6.3.4.2). Catalysed by CTP synthase: CC1_01780.
Step 4: CTP <=> CDP. Reaction R00570. No gene is listed for this step.

Further reactions:
* Adenine <=> AMP. AMP + Diphosphate <=> Adenine + 5-Phospho-alpha-D-ribose 1-diphosphate (R00190, EC 2.4.2.7). Catalysed by adenine phosphoribosyltransferase: CC1_24780.
* Adenine => Hypoxanthine. Adenine + H2O <=> Hypoxanthine + Ammonia (R01244, EC 3.5.4.2). Catalysed by adenine deaminase: CC1_24650, CC1_29600.
* Hypoxanthine => IMP. IMP + Diphosphate <=> Hypoxanthine + 5-Phospho-alpha-D-ribose 1-diphosphate (R01132, EC 2.4.2.8). Catalysed by hypoxanthine phosphoribosyltransferase: CC1_10830.
* dGTP => Deoxyguanosine. dGTP + H2O <=> Deoxyguanosine + Triphosphate (R01856, EC 3.1.5.1). Catalysed by dGTPase: CC1_16700.
* dGMP => Deoxyguanosine. dGMP + H2O <=> Deoxyguanosine + Orthophosphate (R01968, EC 3.1.3.5). Catalysed by 5'-nucleotidase: CC1_24850; 5'-nucleotidase / UDP-sugar diphosphatase: CC1_20030.
* Deoxyguanosine <=> Guanine. Deoxyguanosine + Orthophosphate <=> Guanine + 2-Deoxy-D-ribose 1-phosphate (R01969, EC 2.4.2.1). Catalysed by purine-nucleoside phosphorylase: CC1_00790.
* Guanine => GMP. GMP + Diphosphate <=> Guanine + 5-Phospho-alpha-D-ribose 1-diphosphate (R01229, EC 2.4.2.22, 2.4.2.8). Catalysed by hypoxanthine phosphoribosyltransferase: CC1_10830; xanthine phosphoribosyltransferase: CC1_16940.
* dGMP <=> dGDP. ATP + dGMP <=> ADP + dGDP (R02090, EC 2.7.4.8). Catalysed by guanylate kinase: CC1_05040, CC1_20980, CC1_23500.
* Uracil => UMP. UMP + Diphosphate <=> Uracil + 5-Phospho-alpha-D-ribose 1-diphosphate (R00966, EC 2.4.2.9). Catalysed by uracil phosphoribosyltransferase: CC1_11370.
* UMP => Uridine. UMP + H2O <=> Uridine + Orthophosphate (R00963, EC 3.1.3.5). Catalysed by 5'-nucleotidase: CC1_24850; 5'-nucleotidase / UDP-sugar diphosphatase: CC1_20030.
* Uridine => UMP. ATP + Uridine <=> ADP + UMP (R00964, EC 2.7.1.48). Catalysed by uridine kinase: CC1_16750.
* Uridine => UMP. GTP + Uridine <=> GDP + UMP (R00968, EC 2.7.1.48). Catalysed by uridine kinase: CC1_16750.
* Uridine <=> Uracil. Uridine + Orthophosphate <=> Uracil + alpha-D-Ribose 1-phosphate (R01876, EC 2.4.2.3). Catalysed by uridine phosphorylase: CC1_26920.
* CMP => Cytidine. CMP + H2O <=> Cytidine + Orthophosphate (R00511, EC 3.1.3.5). Catalysed by 5'-nucleotidase: CC1_24850; 5'-nucleotidase / UDP-sugar diphosphatase: CC1_20030.
* Cytidine => CMP. ATP + Cytidine <=> ADP + CMP (R00513, EC 2.7.1.48). Catalysed by uridine kinase: CC1_16750.
* CMP <=> CDP. ATP + CMP <=> ADP + CDP (R00512, EC 2.7.4.25). Catalysed by CMP/dCMP kinase: CC1_18450.
* Cytidine => CMP. GTP + Cytidine <=> GDP + CMP (R00517, EC 2.7.1.48). Catalysed by uridine kinase: CC1_16750.
* Cytidine => Uridine. Cytidine + H2O <=> Uridine + Ammonia (R01878, EC 3.5.4.5). Catalysed by cytidine deaminase: CC1_26930.
* dCMP => dUMP. dCMP + H2O <=> dUMP + Ammonia (R01663, EC 3.5.4.12). Catalysed by dCMP deaminase: CC1_07350.
* dUMP => dUDP. ATP + dUMP <=> ADP + dUDP (R02098, EC 2.7.4.9). Catalysed by dTMP kinase: CC1_21040.
* dUMP => Deoxyuridine. dUMP + H2O <=> Deoxyuridine + Orthophosphate (R02102, EC 3.1.3.5). Catalysed by 5'-nucleotidase: CC1_24850; 5'-nucleotidase / UDP-sugar diphosphatase: CC1_20030.
* dCMP => Deoxycytidine. dCMP + H2O <=> Deoxycytidine + Orthophosphate (R01664, EC 3.1.3.5). Catalysed by 5'-nucleotidase: CC1_24850; 5'-nucleotidase / UDP-sugar diphosphatase: CC1_20030.
* dCMP <=> dCDP. ATP + dCMP <=> ADP + dCDP (R01665, EC 2.7.4.25). Catalysed by CMP/dCMP kinase: CC1_18450.
* Deoxycytidine => Deoxyuridine. Deoxycytidine + H2O <=> Deoxyuridine + Ammonia (R02485, EC 3.5.4.5). Catalysed by cytidine deaminase: CC1_26930.
* dTMP => Thymidine. dTMP + H2O <=> Thymidine + Orthophosphate (R01569, EC 3.1.3.5). Catalysed by 5'-nucleotidase: CC1_24850; 5'-nucleotidase / UDP-sugar diphosphatase: CC1_20030.
* dTTP => dTMP. dTTP + H2O <=> dTMP + Diphosphate (R11323, EC 3.6.1.-). Catalysed by nucleoside triphosphate pyrophosphatase: CC1_30060.
* Adenosine <=> Adenine. Adenosine + Orthophosphate <=> Adenine + alpha-D-Ribose 1-phosphate (R01561, EC 2.4.2.1). Catalysed by purine-nucleoside phosphorylase: CC1_00790; purine-nucleoside/S-methyl-5'-thioadenosine phosphorylase / adenosine deaminase: CC1_17440.
* Xanthine => Xanthosine 5'-phosphate. Xanthosine 5'-phosphate + Diphosphate <=> Xanthine + 5-Phospho-alpha-D-ribose 1-diphosphate (R02142, EC 2.4.2.22, 2.4.2.8). Catalysed by hypoxanthine phosphoribosyltransferase: CC1_10830; xanthine phosphoribosyltransferase: CC1_16940.
* Xanthosine 5'-phosphate => Xanthosine. Xanthosine 5'-phosphate + H2O <=> Xanthosine + Orthophosphate (R02719, EC 3.1.3.5). Catalysed by 5'-nucleotidase: CC1_24850; 5'-nucleotidase / UDP-sugar diphosphatase: CC1_20030.
* Xanthosine <=> Xanthine. Xanthosine + Orthophosphate <=> Xanthine + alpha-D-Ribose 1-phosphate (R02297, EC 2.4.2.1). Catalysed by purine-nucleoside phosphorylase: CC1_00790.
* ATP => dATP. ATP + Formate <=> dATP + CO2 + H2O (R11634, EC 1.1.98.6). Catalysed by ribonucleoside-triphosphate reductase (formate): CC1_14160, CC1_20560, CC1_25450.
* GTP => dGTP. GTP + Formate <=> dGTP + CO2 + H2O (R11633, EC 1.1.98.6). Catalysed by ribonucleoside-triphosphate reductase (formate): CC1_14160, CC1_20560, CC1_25450.
* UTP => UMP. UTP + H2O <=> UMP + Diphosphate (R00662, EC 3.6.1.-). Catalysed by nucleoside triphosphate pyrophosphatase: CC1_30060.
* UTP => dUTP. UTP + Formate <=> dUTP + CO2 + H2O (R11635, EC 1.1.98.6). Catalysed by ribonucleoside-triphosphate reductase (formate): CC1_14160, CC1_20560, CC1_25450.
* CTP => CMP. CTP + H2O <=> CMP + Diphosphate (R00515, EC 3.6.1.-). Catalysed by nucleoside triphosphate pyrophosphatase: CC1_30060.
* CTP => dCTP. CTP + Formate <=> dCTP + CO2 + H2O (R11636, EC 1.1.98.6). Catalysed by ribonucleoside-triphosphate reductase (formate): CC1_14160, CC1_20560, CC1_25450.
* XTP => Xanthosine 5'-phosphate. XTP + H2O <=> Xanthosine 5'-phosphate + Diphosphate (R02720, EC 3.6.1.66). Catalysed by XTP/dITP diphosphohydrolase: CC1_14700.
* dITP => 2'-Deoxyinosine 5'-phosphate. dITP + H2O <=> 2'-Deoxyinosine 5'-phosphate + Diphosphate (R03531, EC 3.6.1.66). Catalysed by XTP/dITP diphosphohydrolase: CC1_14700.
* 2'-Deoxyinosine 5'-phosphate => Deoxyinosine. 2'-Deoxyinosine 5'-phosphate + H2O <=> Deoxyinosine + Orthophosphate (R12958, EC 3.1.3.5). Catalysed by 5'-nucleotidase: CC1_24850; 5'-nucleotidase / UDP-sugar diphosphatase: CC1_20030.
* Deoxyinosine <=> Hypoxanthine. Deoxyinosine + Orthophosphate <=> Hypoxanthine + 2-Deoxy-D-ribose 1-phosphate (R02748, EC 2.4.2.1). Catalysed by purine-nucleoside phosphorylase: CC1_00790.
* dAMP <=> dADP. ATP + dAMP <=> ADP + dADP (R01547, EC 2.7.4.3). Catalysed by adenylate kinase: CC1_13850.
* dAMP => Deoxyadenosine. dAMP + H2O <=> Deoxyadenosine + Orthophosphate (R02088, EC 3.1.3.5). Catalysed by 5'-nucleotidase: CC1_24850; 5'-nucleotidase / UDP-sugar diphosphatase: CC1_20030.
* Deoxyadenosine <=> Adenine. Deoxyadenosine + Orthophosphate <=> Adenine + 2-Deoxy-D-ribose 1-phosphate (R02557, EC 2.4.2.1). Catalysed by purine-nucleoside phosphorylase: CC1_00790.

The pathway described above: Nucleotide metabolism - Pseudocoprococcus catus
KEGG pathway cct01232
Class: Pathway map

Modules complete in this genome:
* Guanine ribonucleotide degradation, GMP => Urate (M00959)
* Adenine ribonucleotide degradation, AMP => Urate (M00958)
